Cardiolipin Biosynthesis CL(18:0/22:5(7Z,10Z,13Z,16Z,19Z)/22:5(4Z,7Z,10Z,13Z,16Z)/22:5(7Z,10Z,13Z,16Z,19Z)) (SMP0093834, PW094855)

Organism: Rattus norvegicus
Category: Metabolite Pathway / Metabolic

Summary:
Cardiolipin (CL) is an important component of the inner mitochondrial membrane where it constitutes about 20% of the total lipid composition. It is essential for the optimal function of numerous enzymes that are involved in mitochondrial energy metabolism (Wikipedia). Cardiolipin biosynthesis occurs mainly in the mitochondria, but there also exists an alternative synthesis route for CDP-diacylglycerol that takes place in the endoplasmic reticulum. This second route may supplement this pathway. All membrane-localized enzymes are coloured dark green in the image. First, dihydroxyacetone phosphate (or glycerone phosphate) from glycolysis is used by the cytosolic enzyme glycerol-3-phosphate dehydrogenase [NAD(+)] to synthesize sn-glycerol 3-phosphate. Second, the mitochondrial outer membrane enzyme glycerol-3-phosphate acyltransferase esterifies an acyl-group to the sn-1 position of sn-glycerol 3-phosphate to form 1-acyl-sn-glycerol 3-phosphate (lysophosphatidic acid or LPA). Third, the enzyme 1-acyl-sn-glycerol-3-phosphate acyltransferase converts LPA into phosphatidic acid (PA or 1,2-diacyl-sn-glycerol 3-phosphate) by esterifying an acyl-group to the sn-2 position of the glycerol backbone. PA is then transferred to the inner mitochondrial membrane to continue cardiolipin synthesis. Fourth, magnesium-dependent phosphatidate cytidylyltransferase catalyzes the conversion of PA into CDP-diacylglycerol. Fifth, CDP-diacylglycerol--glycerol-3-phosphate 3-phosphatidyltransferase synthesizes phosphatidylglycerophosphate (PGP). Sixth, phosphatidylglycerophosphatase and protein-tyrosine phosphatase dephosphorylates PGP to form phosphatidylglycerol (PG). Last, cardiolipin synthase catalyzes the synthesis of cardiolipin by transferring a phosphatidyl group from a second CDP-diacylglycerol to PG. It requires a divalent metal cation cofactor.

Proteins:
Phosphatidate cytidylyltransferase (Cds2, G3V8W2); Phosphatidylglycerophosphatase and protein-tyrosine phosphatase 1 (Ptpmt1, G3V7B6); CDP-diacylglycerol--glycerol-3-phosphate 3-phosphatidyltransferase (Pgs1, D4A5W8); Cardiolipin synthase (CMP-forming) (Crls1, Q5U2V5); Glycerol-3-phosphate dehydrogenase [NAD(+)] (Gpd1l, D3ZAP9); Glycerol-3-phosphate acyltransferase 2, mitochondrial (Gpat2, D3ZI76); 1-acylglycerol-3-phosphate O-acyltransferase 1

Metabolites:
CDP-DG(18:0/22:5(7Z,10Z,13Z,16Z,19Z)); CDP-DG(22:5(4Z,7Z,10Z,13Z,16Z)/22:5(7Z,10Z,13Z,16Z,19Z)); CL(18:0/22:5(7Z,10Z,13Z,16Z,19Z)/22:5(4Z,7Z,10Z,13Z,16Z)/22:5(7Z,10Z,13Z,16Z,19Z)); Clupanodonoyl-CoA; Coenzyme A; Cytidine monophosphate; Cytidine triphosphate; Dihydroxyacetone phosphate; Glycerol 3-phosphate; Hydrogen Ion; LPA(18:0/0:0); NAD; NADH; PA(18:0/22:5(7Z,10Z,13Z,16Z,19Z)); PG(18:0/22:5(7Z,10Z,13Z,16Z,19Z)); PGP(18:0/22:5(7Z,10Z,13Z,16Z,19Z)); Phosphate; Pyrophosphate; Stearoyl-CoA; Water

Reactions and transport:
1. NADH + Dihydroxyacetone phosphate + Hydrogen Ion => NAD + Glycerol 3-phosphate; catalysed by Glycerol-3-phosphate dehydrogenase [NAD(+)], cytoplasmic (Gpd1l)
2. Stearoyl-CoA + Glycerol 3-phosphate => Coenzyme A + LPA(18:0/0:0); catalysed by Glycerol-3-phosphate acyltransferase 2, mitochondrial (Gpat2)
3. Clupanodonoyl-CoA + LPA(18:0/0:0) => Coenzyme A + PA(18:0/22:5(7Z,10Z,13Z,16Z,19Z)); catalysed by 1-acylglycerol-3-phosphate O-acyltransferase 1
4. Transport: PA(18:0/22:5(7Z,10Z,13Z,16Z,19Z)) [Mitochondrial Outer Membrane] => PA(18:0/22:5(7Z,10Z,13Z,16Z,19Z)) [Mitochondrial Inner Membrane]
5. PA(18:0/22:5(7Z,10Z,13Z,16Z,19Z)) + Cytidine triphosphate => CDP-DG(18:0/22:5(7Z,10Z,13Z,16Z,19Z)) + Pyrophosphate; catalysed by Phosphatidate cytidylyltransferase (Cds2); EC 2.7.7.41
6. CDP-DG(18:0/22:5(7Z,10Z,13Z,16Z,19Z)) + Glycerol 3-phosphate => Cytidine monophosphate + PGP(18:0/22:5(7Z,10Z,13Z,16Z,19Z)); catalysed by CDP-diacylglycerol--glycerol-3-phosphate 3-phosphatidyltransferase (Pgs1); EC 2.7.8.5
7. Water + PGP(18:0/22:5(7Z,10Z,13Z,16Z,19Z)) => PG(18:0/22:5(7Z,10Z,13Z,16Z,19Z)) + Phosphate; catalysed by Phosphatidylglycerophosphatase and protein-tyrosine phosphatase 1 (Ptpmt1)
8. PG(18:0/22:5(7Z,10Z,13Z,16Z,19Z)) + CDP-DG(22:5(4Z,7Z,10Z,13Z,16Z)/22:5(7Z,10Z,13Z,16Z,19Z)) => Cytidine monophosphate + CL(18:0/22:5(7Z,10Z,13Z,16Z,19Z)/22:5(4Z,7Z,10Z,13Z,16Z)/22:5(7Z,10Z,13Z,16Z,19Z)); catalysed by Cardiolipin synthase (CMP-forming) (Crls1)

Linked pathways:
Glycolysis via Dihydroxyacetone phosphate

References:
PMID 15057822, PMID 22673903, PMID 15489334, PMID 15632090